One subsystem of SRR9222181.asm1 (Gibbons-Lab/2021_microbiome_course_data), a genome-scale metabolic model of an organism or community that the file does not name: 67 reactions and 8 genes.
The model file names no subsystems; reactions are grouped by the subsystem or pathway that their identifiers have in BiGG, VMH, KEGG or MetaCyc, so a group may be only a fragment of its pathway.

reaction | equation | compartment | EC | gene rule | PMID
3 hydroxyacyl CoA dehydratase  3 hydroxy  11Z  octadecenyl CoA | 3 hydroxy 11Z octadecenyl CoA <=> H2O + Trans cis octadeca 2 11 dienoyl CoA | cytosol | - | k141_493_90 | -
Acyl CoA dehydrogenase  vaccenyl CoA | FAD + Vaccenyl coenzyme A <=> FADH2 + Trans cis octadeca 2 11 dienoyl CoA | cytosol | - | - | -
3 hydroxyacyl CoA dehydratase  3 hydroxy  4Z  decenyl CoA | 3 Hydroxy 4Z decenoyl CoA <=> 2 trans 4 cis decadienoyl CoA + H2O | cytosol | - | k141_493_90 | -
Linoleoyl-CoA hydrolase (18:2(9Z,12Z)) | H2O + Linoleic coenzyme A => CoA + H+ + Linoleic acid (all cis C18:2) n-6 | cytosol | 3.1.2.2 | - | -
Fatty acid  CoA ligase  tetradecenoate | ATP + CoA + Tetradecenoate (n-C14:1) => AMP + Diphosphate + Tetradecenoyl-CoA (n-C14:1CoA) | cytosol | 6.2.1.3 | k141_140_4 or k141_643_5 or k141_7_5 or k141_7_83 | -
Fatty acid CoA ligase  octadecenoate transport via vectoral Co A coupling | ATP [cytosol] + CoA [cytosol] + H+ [periplasm] + Vaccenic acid [periplasm] => AMP [cytosol] + H+ [cytosol] + Diphosphate [cytosol] + Vaccenyl coenzyme A [cytosol] | several | - | k141_643_5 | -
Palmitoyl Coenzyme A Hydrolase | H2O + Vaccenyl coenzyme A => CoA + H+ + Vaccenic acid | cytosol | - | - | -
Fatty acid  CoA ligase  hexanoate | ATP + CoA + Hexanoate (n-C6:0) => AMP + Hexanoyl-CoA (n-C6:0CoA) + Diphosphate | cytosol | - | k141_643_5 | -
Fatty acid  CoA ligase  heptanoate transport via vectoral Co A coupling | ATP [cytosol] + CoA [cytosol] + H+ [periplasm] + Heptanoate [periplasm] => AMP [cytosol] + H+ [cytosol] + Heptanoyl-COA [cytosol] + Diphosphate [cytosol] | several | - | k141_643_5 | -
Acyl CoA dehydrogenase  heptanoyl CoA | FAD + Heptanoyl-COA + 2 H+ <=> FADH2 + Hep 2 enoyl CoA | cytosol | - | - | -
3 hydroxyacyl CoA dehydratase  3 hydroxyheptanoyl CoA | H2O + Hep 2 enoyl CoA <=> 3 Hydroxyheptanoyl CoA | cytosol | - | k141_493_90 | -
3 hydroxyacyl CoA dehydrogenase   3 oxoheptaryl CoA | 3 Hydroxyheptanoyl CoA + NAD+ => 3 oxoheptanoyl CoA + H+ + NADH | cytosol | - | - | -
Fatty acid CoA thioesterase  heptanoate | H2O + Heptanoyl-COA => CoA + H+ + Heptanoate | cytosol | - | - | -
Acyl-CoA synthetase (7:0) | ATP + CoA + Heptanoate => AMP + Heptanoyl-COA + Diphosphate | cytosol | - | k141_140_3 or k141_140_4 or k141_643_5 | -
Fatty acid  CoA ligase  nonanoic acid transport via vectoral Co A coupling | ATP [cytosol] + CoA [cytosol] + H+ [periplasm] + Nonanoate [periplasm] => AMP [cytosol] + H+ [cytosol] + Nonanoyl CoA [cytosol] + Diphosphate [cytosol] | several | - | k141_643_5 | -
Acyl CoA dehydrogenase  nonanoyl CoA | FAD + Nonanoyl CoA <=> FADH2 + Nona 2 enoyl CoA + 2 H+ | cytosol | - | - | -
3 hydroxyacyl CoA dehydratase  3 hydroxynonanoyl CoA | H2O + Nona 2 enoyl CoA <=> 3 Hydroxynonanoyl CoA | cytosol | - | k141_493_90 | -
3 hydroxyacyl CoA dehydrogenase  3 oxononaryl CoA | 3 Hydroxynonanoyl CoA + NAD+ => 3 Oxononanoyl CoA + H+ + NADH | cytosol | - | - | -
Fatty acid CoA thioesterase  nonanoate | H2O + Nonanoyl CoA => CoA + H+ + Nonanoate | cytosol | - | - | -
Fatty acid  CoA ligase  nonanoic acid | ATP + CoA + Nonanoate => AMP + Nonanoyl CoA + Diphosphate | cytosol | - | k141_643_5 | -
Fatty acid  CoA ligase  Phenyl decanoate transport via vectoral Co A coupling | ATP [cytosol] + CoA [cytosol] + H+ [periplasm] + 10 Phenyldecanoic acid [periplasm] => AMP [cytosol] + H+ [cytosol] + Phenyl Decanoyl CoA Phe C100CoA [cytosol] + Diphosphate [cytosol] | several | - | k141_643_5 | -
Acyl CoA dehydrogenase  Phenyldecanoyl CoA | FAD + Phenyl Decanoyl CoA Phe C100CoA + 2 H+ <=> FADH2 + Phenyl deca 2 enoyl CoA | cytosol | - | - | -
3 hydroxyacyl CoA dehydratase  3 hydroxyphenyldecanoyl CoA | H2O + Phenyl deca 2 enoyl CoA <=> 3 Hydroxyphenyldecanoyl CoA | cytosol | - | k141_493_90 | -
3 hydroxyacyl CoA dehydrogenase  3 oxophenydecanoyl CoA | 3 Hydroxyphenyldecanoyl CoA + NAD+ => 3 Oxophenyldecanoyl CoA + H+ + NADH | cytosol | - | - | -
Fatty acid  CoA ligase  Phenyl pentanoate transport via vectoral Co A coupling | ATP [cytosol] + CoA [cytosol] + H+ [periplasm] + 5 phenylvaleric acid [periplasm] => AMP [cytosol] + H+ [cytosol] + Diphosphate [cytosol] + Phenyl Pentanoyl CoA Phe C50CoA [cytosol] | several | - | k141_643_5 | -
Acyl CoA dehydrogenase  Phenylpentanoyl CoA | FAD + Phenyl Pentanoyl CoA Phe C50CoA + 2 H+ <=> FADH2 + Phenyl pent 2 enoyl CoA | cytosol | - | - | -
3 hydroxyacyl CoA dehydratase  3 hydroxyphenylpentanoyl CoA | H2O + Phenyl pent 2 enoyl CoA <=> 3 Hydroxyphenylpentanoyl CoA | cytosol | - | k141_493_90 | -
3 hydroxyacyl CoA dehydrogenase  3 oxophenypentanoyl CoA | 3 Hydroxyphenylpentanoyl CoA + NAD+ => 3 Oxophenylpentanoyl CoA + H+ + NADH | cytosol | - | - | -
Fatty acid  CoA ligase  Phenyl hexanoate transport via vectoral Co A coupling | ATP [cytosol] + CoA [cytosol] + H+ [periplasm] + 6 Phenylhexanoic acid [periplasm] => AMP [cytosol] + H+ [cytosol] + Phenyl Hexanoyl CoA Phe C160CoA [cytosol] + Diphosphate [cytosol] | several | - | k141_643_5 | -
Acyl CoA dehydrogenase  Phenylhexanoyl CoA | FAD + Phenyl Hexanoyl CoA Phe C160CoA + 2 H+ <=> FADH2 + Phenyl hexa 2 enoyl CoA | cytosol | - | - | -
3 hydroxyacyl CoA dehydratase  3 hydroxyphenylhexanoyl CoA | H2O + Phenyl hexa 2 enoyl CoA <=> 3 Hydroxyphenylhexanoyl CoA | cytosol | - | k141_493_90 | -
3 hydroxyacyl CoA dehydrogenase  3 oxophenyhexanoyl CoA | 3 Hydroxyphenylhexanoyl CoA + NAD+ => 3 Oxophenylhexanoyl CoA + H+ + NADH | cytosol | - | - | -
Fatty acid  CoA ligase  Phenyl heptanoate transport via vectoral Co A coupling | ATP [cytosol] + CoA [cytosol] + H+ [periplasm] + 7 Phenylheptanoic acid [periplasm] => AMP [cytosol] + H+ [cytosol] + Phenyl Heptanoyl CoA Phe C70CoA [cytosol] + Diphosphate [cytosol] | several | - | k141_643_5 | -
Acyl CoA dehydrogenase  Phenylheptanoyl CoA | FAD + Phenyl Heptanoyl CoA Phe C70CoA + 2 H+ <=> FADH2 + Phenyl hepta 2 enoyl CoA | cytosol | - | - | -
3 hydroxyacyl CoA dehydratase  3 hydroxyphenylheptanoyl CoA | H2O + Phenyl hepta 2 enoyl CoA <=> 3 Hydroxyphenylheptanoyl CoA | cytosol | - | k141_493_90 | -
3 hydroxyacyl CoA dehydrogenase  3 oxophenyheptanoyl CoA | 3 Hydroxyphenylheptanoyl CoA + NAD+ => 3 Oxophenylheptanoyl CoA + H+ + NADH | cytosol | - | - | -
Fatty acid  CoA ligase  Phenyl octanoate transport via vectoral Co A coupling | ATP [cytosol] + CoA [cytosol] + H+ [periplasm] + 8 Phenyloctanoic acid [periplasm] => AMP [cytosol] + H+ [cytosol] + Phenyl Octanoyl CoA Phe C80CoA [cytosol] + Diphosphate [cytosol] | several | - | k141_643_5 | -
Acyl CoA dehydrogenase  Phenyloctanoyl CoA | FAD + Phenyl Octanoyl CoA Phe C80CoA + 2 H+ <=> FADH2 + Phenyl octa 2 enoyl CoA | cytosol | - | - | -
3 hydroxyacyl CoA dehydratase  3 hydroxyphenyloctanoyl CoA | H2O + Phenyl octa 2 enoyl CoA <=> 3 Hydroxyphenyloctanoyl CoA | cytosol | - | k141_493_90 | -
3 hydroxyacyl CoA dehydrogenase  3 oxophenyoctanoyl CoA | 3 Hydroxyphenyloctanoyl CoA + NAD+ => 3 Oxophenyloctanoyl CoA + H+ + NADH | cytosol | - | - | -
Fatty acid  CoA ligase  Phenyl nonanoate transport via vectoral Co A coupling | ATP [cytosol] + CoA [cytosol] + H+ [periplasm] + 9 Phenylnonanoic acid [periplasm] => AMP [cytosol] + H+ [cytosol] + Phenyl nonanoyl CoA Phe C90CoA [cytosol] + Diphosphate [cytosol] | several | - | k141_643_5 | -
Acyl CoA dehydrogenase  Phenylnonanoyl CoA | FAD + Phenyl nonanoyl CoA Phe C90CoA + 2 H+ <=> FADH2 + Phenyl nona 2 enoyl CoA | cytosol | - | - | -
3 hydroxyacyl CoA dehydratase  3 hydroxyphenylnonanoyl CoA | H2O + Phenyl nona 2 enoyl CoA <=> 3 Hydroxyphenylnonanoyl CoA | cytosol | - | k141_493_90 | -
3 hydroxyacyl CoA dehydrogenase  3 oxophenynonanoyl CoA | 3 Hydroxyphenylnonanoyl CoA + NAD+ => 3 Oxophenylnonanoyl CoA + H+ + NADH | cytosol | - | - | -
Fatty acid  CoA ligase  6 acetylthiohexanoate transport via vectoral Co A coupling | 6 acetylthiohexanoic acid [periplasm] + ATP [cytosol] + CoA [cytosol] + H+ [periplasm] => 6 Acetylthiohexanoyl CoA [cytosol] + AMP [cytosol] + H+ [cytosol] + Diphosphate [cytosol] | several | - | k141_643_5 | -
Acyl CoA dehydrogenase  6 acetylthiohexanoyl CoA | 6 Acetylthiohexanoyl CoA + FAD + 2 H+ <=> 6 acetylthiohex 2 enoyl CoA + FADH2 | cytosol | - | - | -
3 hydroxyacyl CoA dehydratase  3 hydroxy 6 acetylthiohexanoyl CoA | 6 acetylthiohex 2 enoyl CoA + H2O <=> 3 Hydroxy 6 acetylthiohexanoyl CoA | cytosol | - | k141_493_90 | -
3 hydroxyacyl CoA dehydrogenase  3 oxo 6acetylthiohexanoyl CoA | 3 Hydroxy 6 acetylthiohexanoyl CoA + NAD+ => 3 Oxo 6 acetylthiohexanoyl CoA + H+ + NADH | cytosol | - | - | -
3 hydroxyacyl CoA dehydrogenase  3 oxo  11Z  octadecenyl CoA | 3 hydroxy 11Z octadecenyl CoA + NAD+ => 3 oxo 11Z octadecenyl CoA + H+ + NADH | cytosol | - | - | -
Acetyl CoA C acyltransferase  cis hexadec 9 enoyl CoA | 3 oxo 11Z octadecenyl CoA + CoA => Acetyl-CoA + Hexadecenoyl-CoA (n-C16:1CoA) | cytosol | - | - | -
Fatty acid synthase  n C80   lumped reaction | Acetyl-CoA + 8 H+ + 3 Malonyl CoA + 6 NADPH => 3 CO2 + 4 CoA + 2 H2O + 6 NADP+ + Octanoate (n-C8:0) | cytosol | 2.3.1.85 | k141_157_131 | -
Fatty acid synthase  n C100 | 3 H+ + Malonyl CoA + 2 NADPH + Octanoate (n-C8:0) => CO2 + CoA + Decanoate (n-C10:0) + H2O + 2 NADP+ | cytosol | 2.3.1.85 | k141_157_131 | -
Fatty acid synthase  n C120 | Decanoate (n-C10:0) + 3 H+ + Malonyl CoA + 2 NADPH => CO2 + CoA + Dodecanoate (n-C12:0) + H2O + 2 NADP+ | cytosol | 2.3.1.85 | k141_157_131 | -
Fatty acid synthase  n C140 | Dodecanoate (n-C12:0) + 3 H+ + Malonyl CoA + 2 NADPH => CO2 + CoA + H2O + 2 NADP+ + Tetradecanoate (n-C14:0) | cytosol | 2.3.1.85 | k141_157_131 or k141_483_86 | -
Fatty acid oxidation (tetradecanoate) | ATP + 7 CoA + 6 FAD + 6 H2O + 6 NAD+ + Tetradecanoate (n-C14:0) => 7 Acetyl-CoA + AMP + 6 FADH2 + 6 H+ + 6 NADH + Diphosphate | cytosol | - | - | -
Fatty acid synthase  n C160 | 3 H+ + Malonyl CoA + 2 NADPH + Tetradecanoate (n-C14:0) => CO2 + CoA + H2O + Hexadecanoate (n-C16:0) + 2 NADP+ | cytosol | 2.3.1.85 | k141_157_131 | -
Fatty acid oxidation (n-C16:0) | ATP + 8 CoA + 7 FAD + 7 H2O + Hexadecanoate (n-C16:0) + 7 NAD+ => 8 Acetyl-CoA + AMP + 7 FADH2 + 7 H+ + 7 NADH + Diphosphate | cytosol | - | - | -
Fatty acid synthase  n C180 | 3 H+ + Hexadecanoate (n-C16:0) + Malonyl CoA + 2 NADPH => CO2 + CoA + H2O + 2 NADP+ + Octadecanoate (n-C18:0) | cytosol | 2.3.1.85 | k141_157_131 | -
Fatty acid oxidation (octadecanoate) | ATP + 9 CoA + 8 FAD + 8 H2O + 8 NAD+ + Octadecanoate (n-C18:0) => 9 Acetyl-CoA + AMP + 8 FADH2 + 8 H+ + 8 NADH + Diphosphate | cytosol | - | - | -
Fatty acid synthase  n C181 | 4 H+ + Hexadecanoate (n-C16:0) + Malonyl CoA + 3 NADPH + O2 => CO2 + CoA + 3 H2O + 3 NADP+ + Octadecenoate (n-C18:1) | cytosol | - | k141_157_131 | -
FAO10 | ATP + 9 CoA + 7 FAD + 8 H2O + 8 NAD+ + Octadecenoate (n-C18:1) => 9 Acetyl-CoA + AMP + 7 FADH2 + 8 H+ + 8 NADH + Diphosphate | cytosol | - | - | -
Fatty acid synthase  n C161 | 4 H+ + Malonyl CoA + 3 NADPH + O2 + Tetradecanoate (n-C14:0) => CO2 + CoA + 3 H2O + Hexadecenoate (n-C16:1) + 3 NADP+ | cytosol | - | k141_157_131 | -
FAO11 | ATP + 8 CoA + 6 FAD + 7 H2O + Hexadecenoate (n-C16:1) + 7 NAD+ => 8 Acetyl-CoA + AMP + 6 FADH2 + 7 H+ + 7 NADH + Diphosphate | cytosol | - | - | -
Long-Chain-Fatty-Acid Coenzyme A Ligase | ATP + CoA + Dodecanoate (n-C12:0) => AMP + Dodecanoyl-CoA (n-C12:0CoA) + Diphosphate | cytosol | - | k141_140_4 or k141_643_5 or k141_7_5 or k141_7_83 | -
3 hydroxyacyl CoA dehydrogenase  3 oxo  4Z  decenyl CoA | 3 Hydroxy 4Z decenoyl CoA + NAD+ => 3 oxo 4Z decenoyl CoA + H+ + NADH | cytosol | - | - | -
Fatty acid CoA thioesterase  pentanoate | H2O + Pentanoyl-CoA => CoA + H+ + Pentanoate | cytosol | - | - | -
Fatty acid  CoA ligase  pentanoate | ATP + CoA + Pentanoate => AMP + Diphosphate + Pentanoyl-CoA | cytosol | - | k141_643_5 | -

Subsystem: Fatty Acid Metabolism